# Biosynthesis of amino acids - Streptococcus suis T15
KEGG pathway ssui01230
Organism: Streptococcus suis T15 (Prokaryotes > Bacteria > Bacilli > Streptococcus)
The steps and any description are KEGG's general ones. This genome's genes are matched to them by orthology.
Class: Pathway map

This map presents a modular architecture of the biosynthesis pathways of twenty amino acids, which may be viewed as consisting of the core part and its extensions. The core part is the KEGG module for conversion of three-carbon compounds from glyceraldehyde-3P to pyruvate, together with the pathways around serine and glycine. This KEGG module is the most conserved one in the KEGG MODULE database and is found in almost all the completely sequenced genomes. The extensions are the pathways containing the reaction modules RM001, RM033, RM032, and RM002 for biosynthesis of branched-chain amino acids (left) and basic amino acids (bottom), and the pathways for biosynthesis of histidine and aromatic amino acids (top right). It is interesting to note that the so-called essential amino acids that cannot be synthesized in human and other organisms generally appear in these extensions. Furthermore, the bottom extension of basic amino acids appears to be most divergent containing multiple pathways for lysine biosynthesis and multiple gene sets for arginine biosynthesis.

## Valine/isoleucine biosynthesis, pyruvate => valine / 2-oxobutanoate => isoleucine (module M00019, complete in this genome)
Step 1: Pyruvate => (S)-2-Acetolactate. (S)-2-Acetolactate + CO2 <=> 2 Pyruvate (R00226, EC 2.2.1.6). Catalysed by acetolactate synthase I/II/III large subunit: T15_1947; acetolactate synthase I/III small subunit: ilvH (T15_1946).
Step 2: (S)-2-Acetolactate <=> 3-Hydroxy-3-methyl-2-oxobutanoic acid (R05071, EC 1.1.1.86). Catalysed by ketol-acid reductoisomerase: ilvC (T15_1945).
Step 3: 3-Hydroxy-3-methyl-2-oxobutanoic acid => (R)-2,3-Dihydroxy-3-methylbutanoate. (R)-2,3-Dihydroxy-3-methylbutanoate + NADP+ <=> 3-Hydroxy-3-methyl-2-oxobutanoic acid + NADPH + H+ (R04440, EC 1.1.1.86). Catalysed by ketol-acid reductoisomerase: ilvC.
- Alternative to steps 2-3: (S)-2-Acetolactate => (R)-2,3-Dihydroxy-3-methylbutanoate. (R)-2,3-Dihydroxy-3-methylbutanoate + NADP+ <=> (S)-2-Acetolactate + NADPH + H+ (R04439, EC 1.1.1.86). Catalysed by ketol-acid reductoisomerase: ilvC.
Step 4: (R)-2,3-Dihydroxy-3-methylbutanoate => 3-Methyl-2-oxobutanoic acid. (R)-2,3-Dihydroxy-3-methylbutanoate <=> 3-Methyl-2-oxobutanoic acid + H2O (R04441, EC 4.2.1.9). Catalysed by dihydroxy-acid dehydratase: ilvD (T15_1953).
Step 5: 3-Methyl-2-oxobutanoic acid <=> L-Valine. L-Valine + 2-Oxoglutarate <=> 3-Methyl-2-oxobutanoic acid + L-Glutamate (R01214, EC 2.6.1.42). Catalysed by branched-chain amino acid aminotransferase: ilvE (T15_1244).
Step 6: New starting compound: 2-Oxobutanoate => (S)-2-Aceto-2-hydroxybutanoate. Pyruvate + 2-Oxobutanoate <=> (S)-2-Aceto-2-hydroxybutanoate + CO2 (R08648, EC 2.2.1.6). Catalysed by acetolactate synthase I/II/III large subunit: T15_1947; acetolactate synthase I/III small subunit: ilvH.
Step 7: (S)-2-Aceto-2-hydroxybutanoate <=> (R)-3-Hydroxy-3-methyl-2-oxopentanoate (R05069, EC 1.1.1.86). Catalysed by ketol-acid reductoisomerase: ilvC.
Step 8: (R)-3-Hydroxy-3-methyl-2-oxopentanoate => (R)-2,3-Dihydroxy-3-methylpentanoate. (R)-2,3-Dihydroxy-3-methylpentanoate + NADP+ <=> (R)-3-Hydroxy-3-methyl-2-oxopentanoate + NADPH + H+ (R05068, EC 1.1.1.86). Catalysed by ketol-acid reductoisomerase: ilvC.
Step 9: (R)-2,3-Dihydroxy-3-methylpentanoate => (S)-3-Methyl-2-oxopentanoic acid. (R)-2,3-Dihydroxy-3-methylpentanoate <=> (S)-3-Methyl-2-oxopentanoic acid + H2O (R05070, EC 4.2.1.9). Catalysed by dihydroxy-acid dehydratase: ilvD.
Step 10: (S)-3-Methyl-2-oxopentanoic acid <=> L-Isoleucine. L-Isoleucine + 2-Oxoglutarate <=> (S)-3-Methyl-2-oxopentanoic acid + L-Glutamate (R02199, EC 2.6.1.42). Catalysed by branched-chain amino acid aminotransferase: ilvE.

## Methionine biosynthesis, aspartate => homoserine => methionine (module M00017, complete in this genome)
Step 1: L-Aspartate => 4-Phospho-L-aspartate. ATP + L-Aspartate <=> ADP + 4-Phospho-L-aspartate (R00480, EC 2.7.2.4). Catalysed by aspartate kinase: lysC (T15_1872).
Step 2: 4-Phospho-L-aspartate => L-Aspartate 4-semialdehyde. L-Aspartate 4-semialdehyde + Orthophosphate + NADP+ <=> 4-Phospho-L-aspartate + NADPH + H+ (R02291, EC 1.2.1.11). Catalysed by aspartate-semialdehyde dehydrogenase: asd (T15_1284).
Step 3: L-Aspartate 4-semialdehyde => L-Homoserine. L-Homoserine + NAD+ <=> L-Aspartate 4-semialdehyde + NADH + H+ (R01773, EC 1.1.1.3). Catalysed by homoserine dehydrogenase: T15_1155. Alternatively: L-Homoserine + NADP+ <=> L-Aspartate 4-semialdehyde + NADPH + H+ (R01775, EC 1.1.1.3). Catalysed by homoserine dehydrogenase: T15_1155.
Step 4: L-Homoserine => O-Succinyl-L-homoserine. Succinyl-CoA + L-Homoserine <=> CoA + O-Succinyl-L-homoserine (R01777, EC 2.3.1.46). Catalysed by homoserine O-succinyltransferase/O-acetyltransferase: metA (T15_0659).
Step 5: O-Succinyl-L-homoserine => L-Cystathionine. O-Succinyl-L-homoserine + L-Cysteine <=> L-Cystathionine + Succinate (R03260, EC 2.5.1.48). Catalysed by cystathionine gamma-synthase: metB (T15_1561).
Step 6: From the product of step 3: L-Homoserine => O-Phospho-L-homoserine. ATP + L-Homoserine <=> ADP + O-Phospho-L-homoserine (R01771, EC 2.7.1.39). Catalysed by homoserine kinase: thrB1 (T15_1154).
Step 7: O-Phospho-L-homoserine => L-Cystathionine. Reaction R13363. No gene is listed for this step.
Step 8: L-Cystathionine => L-Homocysteine. L-Cystathionine + H2O <=> L-Homocysteine + Ammonia + Pyruvate (R01286, EC 4.4.1.13). Catalysed by cysteine-S-conjugate beta-lyase: patB (T15_1560).
Step 9: L-Homocysteine => L-Methionine. 5-Methyltetrahydropteroyltri-L-glutamate + L-Homocysteine <=> Tetrahydropteroyltri-L-glutamate + L-Methionine (R04405, EC 2.1.1.14). Catalysed by 5-methyltetrahydropteroyltriglutamate--homocysteine methyltransferase: metE (T15_1836).

## Glycolysis, core module involving three-carbon compounds (module M00002, complete in this genome)
Step 1: Glycerone phosphate <=> D-Glyceraldehyde 3-phosphate. D-Glyceraldehyde 3-phosphate <=> Glycerone phosphate (R01015, EC 5.3.1.1). Catalysed by triosephosphate isomerase (TIM): tpiA (T15_0528).
Step 2: D-Glyceraldehyde 3-phosphate <=> 3-Phospho-D-glyceroyl phosphate. D-Glyceraldehyde 3-phosphate + Orthophosphate + NAD+ <=> 3-Phospho-D-glyceroyl phosphate + NADH + H+ (R01061, EC 1.2.1.12). Catalysed by glyceraldehyde 3-phosphate dehydrogenase (phosphorylating): gapA (T15_0143).
Step 3: 3-Phospho-D-glyceroyl phosphate <=> 3-Phospho-D-glycerate. ATP + 3-Phospho-D-glycerate <=> ADP + 3-Phospho-D-glyceroyl phosphate (R01512, EC 2.7.2.3). Catalysed by phosphoglycerate kinase: pgk (T15_0144).
Step 4: 3-Phospho-D-glycerate <=> 2-Phospho-D-glycerate. 2-Phospho-D-glycerate <=> 3-Phospho-D-glycerate (R01518, EC 5.4.2.11). Catalysed by 2,3-bisphosphoglycerate-dependent phosphoglycerate mutase: gpmA (T15_1652).
Step 5: 2-Phospho-D-glycerate <=> Phosphoenolpyruvate. 2-Phospho-D-glycerate <=> Phosphoenolpyruvate + H2O (R00658, EC 4.2.1.11). Catalysed by enolase 1/2/3: eno (T15_1521).
Step 6: Phosphoenolpyruvate => Pyruvate. ATP + Pyruvate <=> ADP + Phosphoenolpyruvate (R00200, EC 2.7.1.40). Catalysed by pyruvate kinase: pyk (T15_1435).

## Serine biosynthesis, glycerate-3P => serine (module M00020, complete in this genome)
Step 1: 3-Phospho-D-glycerate <=> 3-Phosphonooxypyruvate. 3-Phospho-D-glycerate + NAD+ <=> 3-Phosphonooxypyruvate + NADH + H+ (R01513, EC 1.1.1.95). Catalysed by D-3-phosphoglycerate dehydrogenase / 2-oxoglutarate reductase: serA (T15_1318).
Step 2: 3-Phosphonooxypyruvate <=> O-Phospho-L-serine. O-Phospho-L-serine + 2-Oxoglutarate <=> 3-Phosphonooxypyruvate + L-Glutamate (R04173, EC 2.6.1.52). Catalysed by phosphoserine aminotransferase: serC (T15_1320).
Step 3: O-Phospho-L-serine => L-Serine. O-Phospho-L-serine + H2O <=> L-Serine + Orthophosphate (R00582, EC 3.1.3.3). Catalysed by phosphoserine phosphatase: serB (T15_1527).

## Citrate cycle, first carbon oxidation, oxaloacetate => 2-oxoglutarate (module M00010, complete in this genome)
Step 1: Oxaloacetate + Acetyl-CoA => Citrate. Citrate + CoA <=> Acetyl-CoA + H2O + Oxaloacetate (R00351, EC 2.3.3.5). Catalysed by 2-methylcitrate synthase: gltA (T15_0754).
Step 2: Citrate => Isocitrate. Citrate <=> cis-Aconitate + H2O (R01325, EC 4.2.1.3). Catalysed by aconitate hydratase A / 2-methylisocitrate dehydratase: acnA (T15_0753). Then: Isocitrate <=> cis-Aconitate + H2O (R01900, EC 4.2.1.3). Catalysed by aconitate hydratase A / 2-methylisocitrate dehydratase: acnA. Alternatively: Citrate <=> Isocitrate (R01324, EC 4.2.1.3). Catalysed by aconitate hydratase A / 2-methylisocitrate dehydratase: acnA.
Step 3: Isocitrate => 2-Oxoglutarate. Isocitrate + NADP+ <=> Oxalosuccinate + NADPH + H+ (R01899, EC 1.1.1.42). Catalysed by isocitrate dehydrogenase: icd (T15_0755). Then: Oxalosuccinate <=> 2-Oxoglutarate + CO2 (R00268, EC 1.1.1.42). Catalysed by isocitrate dehydrogenase: icd. Alternatively: Isocitrate + NADP+ <=> 2-Oxoglutarate + CO2 + NADPH + H+ (R00267, EC 1.1.1.42). Catalysed by isocitrate dehydrogenase: icd.

## Proline biosynthesis, glutamate => proline (module M00015, complete in this genome)
Step 1: L-Glutamate => L-Glutamyl 5-phosphate. ATP + L-Glutamate <=> ADP + L-Glutamyl 5-phosphate (R00239, EC 2.7.2.11). Catalysed by glutamate 5-kinase: proB (T15_1423).
Step 2: L-Glutamyl 5-phosphate => L-Glutamate 5-semialdehyde. L-Glutamate 5-semialdehyde + Orthophosphate + NADP+ <=> L-Glutamyl 5-phosphate + NADPH + H+ (R03313, EC 1.2.1.41). Catalysed by glutamate-5-semialdehyde dehydrogenase: proA (T15_1422).
Step 3: L-Glutamate 5-semialdehyde => (S)-1-Pyrroline-5-carboxylate. L-Glutamate 5-semialdehyde <=> (S)-1-Pyrroline-5-carboxylate + H2O (R03314). Non-enzymatic.
Step 4: (S)-1-Pyrroline-5-carboxylate => L-Proline. L-Proline + NADP+ <=> (S)-1-Pyrroline-5-carboxylate + NADPH + H+ (R01251, EC 1.5.1.2). Catalysed by pyrroline-5-carboxylate reductase: proC (T15_1421).

## Arginine biosynthesis, ornithine => arginine (module M00844, complete in this genome)
Step 1: Carbamoyl phosphate + L-Ornithine => L-Citrulline. Carbamoyl phosphate + L-Ornithine <=> Orthophosphate + L-Citrulline (R01398, EC 2.1.3.3). Catalysed by ornithine carbamoyltransferase: argF (T15_1358).
Step 2: L-Citrulline + L-Aspartate => N-(L-Arginino)succinate. ATP + L-Citrulline + L-Aspartate <=> AMP + Diphosphate + N-(L-Arginino)succinate (R01954, EC 6.3.4.5). Catalysed by argininosuccinate synthase: argG (T15_2088).
Step 3: N-(L-Arginino)succinate => L-Arginine + Fumarate. N-(L-Arginino)succinate <=> Fumarate + L-Arginine (R01086, EC 4.3.2.1). Catalysed by argininosuccinate lyase: argH (T15_2087).

## Cysteine biosynthesis, serine => cysteine (module M00021, complete in this genome)
Step 1: L-Serine => O-Acetyl-L-serine. L-Serine + Acetyl-CoA <=> O-Acetyl-L-serine + CoA (R00586, EC 2.3.1.30). Catalysed by serine O-acetyltransferase: cysE (T15_1997).
Step 2: O-Acetyl-L-serine + Hydrogen sulfide => L-Cysteine. O-Acetyl-L-serine + Hydrogen sulfide <=> L-Cysteine + Acetate (R00897, EC 2.5.1.47). Catalysed by cysteine synthase: cysK (T15_0425).

## Lysine biosynthesis, acetyl-DAP pathway, aspartate => lysine (module M00525, partly present)
Step 1: L-Aspartate => 4-Phospho-L-aspartate. Reaction R00480 (lysC), as in step 1 of module M00017.
Step 2: 4-Phospho-L-aspartate => L-Aspartate 4-semialdehyde. Reaction R02291 (asd), as in step 2 of module M00017.
Step 3: L-Aspartate 4-semialdehyde => (2S,4S)-4-Hydroxy-2,3,4,5-tetrahydrodipicolinate. L-Aspartate 4-semialdehyde + Pyruvate <=> (2S,4S)-4-Hydroxy-2,3,4,5-tetrahydrodipicolinate + H2O (R10147, EC 4.3.3.7). Catalysed by 4-hydroxy-tetrahydrodipicolinate synthase: dapA (T15_1283).
Step 4: (2S,4S)-4-Hydroxy-2,3,4,5-tetrahydrodipicolinate => 2,3,4,5-Tetrahydrodipicolinate. 2,3,4,5-Tetrahydrodipicolinate + NAD+ + H2O <=> (2S,4S)-4-Hydroxy-2,3,4,5-tetrahydrodipicolinate + NADH + H+ (R04198, EC 1.17.1.8). Catalysed by 4-hydroxy-tetrahydrodipicolinate reductase: dapB (T15_1133). Alternatively: 2,3,4,5-Tetrahydrodipicolinate + NADP+ + H2O <=> (2S,4S)-4-Hydroxy-2,3,4,5-tetrahydrodipicolinate + NADPH + H+ (R04199, EC 1.17.1.8). Catalysed by 4-hydroxy-tetrahydrodipicolinate reductase: dapB.
Step 5: 2,3,4,5-Tetrahydrodipicolinate => N-Acetyl-L-2-amino-6-oxopimelate. Reaction R04364. No gene is listed for this step.
Step 6: N-Acetyl-L-2-amino-6-oxopimelate => N6-Acetyl-LL-2,6-diaminoheptanedioate. N6-Acetyl-LL-2,6-diaminoheptanedioate + 2-Oxoglutarate <=> N-Acetyl-L-2-amino-6-oxopimelate + L-Glutamate (R04467, EC 2.6.1.-). Catalysed by aminotransferase: patA (T15_0022).
Step 7: N6-Acetyl-LL-2,6-diaminoheptanedioate => LL-2,6-Diaminoheptanedioate. N6-Acetyl-LL-2,6-diaminoheptanedioate + H2O <=> Acetate + LL-2,6-Diaminoheptanedioate (R02733, EC 3.5.1.47). Catalysed by N-acetyldiaminopimelate deacetylase: T15_2113.
Step 8: LL-2,6-Diaminoheptanedioate => meso-2,6-Diaminoheptanedioate. Reaction R02735. No gene is listed for this step.
Step 9: meso-2,6-Diaminoheptanedioate => L-Lysine. meso-2,6-Diaminoheptanedioate <=> L-Lysine + CO2 (R00451, EC 4.1.1.20). Catalysed by diaminopimelate decarboxylase: lysA (T15_1775).

## Lysine biosynthesis, succinyl-DAP pathway, aspartate => lysine (module M00016, partly present)
Step 1: L-Aspartate => 4-Phospho-L-aspartate. Reaction R00480 (lysC), as in step 1 of module M00017.
Step 2: 4-Phospho-L-aspartate => L-Aspartate 4-semialdehyde. Reaction R02291 (asd), as in step 2 of module M00017.
Step 3: L-Aspartate 4-semialdehyde => (2S,4S)-4-Hydroxy-2,3,4,5-tetrahydrodipicolinate. Reaction R10147 (dapA), as in step 3 of module M00525.
Step 4: (2S,4S)-4-Hydroxy-2,3,4,5-tetrahydrodipicolinate => 2,3,4,5-Tetrahydrodipicolinate. Reaction R04198 (dapB), as in step 4 of module M00525. Alternatively: Reaction R04199 (dapB), as in step 4 of module M00525.
Step 5: 2,3,4,5-Tetrahydrodipicolinate => N-Succinyl-2-L-amino-6-oxoheptanedioate. Succinyl-CoA + 2,3,4,5-Tetrahydrodipicolinate + H2O <=> CoA + N-Succinyl-2-L-amino-6-oxoheptanedioate (R04365, EC 2.3.1.117). Catalysed by 2,3,4,5-tetrahydropyridine-2,6-dicarboxylate N-succinyltransferase: dapD (T15_2114).
Step 6: N-Succinyl-2-L-amino-6-oxoheptanedioate => N-Succinyl-LL-2,6-diaminoheptanedioate. Reaction R04475. No gene is listed for this step.
Step 7: N-Succinyl-LL-2,6-diaminoheptanedioate => LL-2,6-Diaminoheptanedioate. N-Succinyl-LL-2,6-diaminoheptanedioate + H2O <=> Succinate + LL-2,6-Diaminoheptanedioate (R02734, EC 3.5.1.18). Catalysed by succinyl-diaminopimelate desuccinylase: T15_1355, dapE (T15_1833).
Step 8: LL-2,6-Diaminoheptanedioate => meso-2,6-Diaminoheptanedioate. Reaction R02735. No gene is listed for this step.
Step 9: meso-2,6-Diaminoheptanedioate => L-Lysine. Reaction R00451 (lysA), as in step 9 of module M00525.

## Shikimate pathway, phosphoenolpyruvate + erythrose-4P => chorismate (module M00022, partly present)
Step 1: Phosphoenolpyruvate + D-Erythrose 4-phosphate => 2-Dehydro-3-deoxy-D-arabino-heptonate 7-phosphate. Phosphoenolpyruvate + D-Erythrose 4-phosphate + H2O <=> 2-Dehydro-3-deoxy-D-arabino-heptonate 7-phosphate + Orthophosphate (R01826, EC 2.5.1.54). Catalysed by 3-deoxy-7-phosphoheptulonate synthase: aroF (T15_0712), T15_0713.
Step 2: 2-Dehydro-3-deoxy-D-arabino-heptonate 7-phosphate => 3-Dehydroquinate. 2-Dehydro-3-deoxy-D-arabino-heptonate 7-phosphate <=> 3-Dehydroquinate + Orthophosphate (R03083, EC 4.2.3.4). Catalysed by 3-dehydroquinate synthase: aroB (T15_0710).
Step 3: 3-Dehydroquinate => 3-Dehydroshikimate. 3-Dehydroquinate <=> 3-Dehydroshikimate + H2O (R03084, EC 4.2.1.10). Catalysed by 3-dehydroquinate dehydratase I: aroD (T15_0699).
Step 4: 3-Dehydroshikimate => Shikimate. Reaction R02413. No gene is listed for this step.
Step 5: Shikimate => Shikimate 3-phosphate. ATP + Shikimate <=> ADP + Shikimate 3-phosphate (R02412, EC 2.7.1.71). Catalysed by shikimate kinase: aroK (T15_1381).
Step 6: Shikimate 3-phosphate => 5-O-(1-Carboxyvinyl)-3-phosphoshikimate. Phosphoenolpyruvate + Shikimate 3-phosphate <=> Orthophosphate + 5-O-(1-Carboxyvinyl)-3-phosphoshikimate (R03460, EC 2.5.1.19). Catalysed by 3-phosphoshikimate 1-carboxyvinyltransferase: aroA (T15_1382).
Step 7: 5-O-(1-Carboxyvinyl)-3-phosphoshikimate => Chorismate. 5-O-(1-Carboxyvinyl)-3-phosphoshikimate <=> Chorismate + Orthophosphate (R01714, EC 4.2.3.5). Catalysed by chorismate synthase: aroC (T15_0700).

## Pentose phosphate pathway, non-oxidative phase, fructose-6P => ribose-5P (module M00007, partly present)
Step 1: D-Fructose 6-phosphate + D-Glyceraldehyde 3-phosphate <=> D-Erythrose 4-phosphate + D-Xylulose 5-phosphate (R01067, EC 2.2.1.1). Catalysed by transketolase: tktA (T15_0171), T15_0172, T15_2119.
Step 2: D-Erythrose 4-phosphate + D-Fructose 6-phosphate <=> Sedoheptulose 7-phosphate + D-Glyceraldehyde 3-phosphate. Reaction R08575. No gene is listed for this step.
Step 3: Sedoheptulose 7-phosphate + D-Glyceraldehyde 3-phosphate <=> D-Ribose 5-phosphate + D-Xylulose 5-phosphate (R01641, EC 2.2.1.1). Catalysed by transketolase: tktA, T15_0172, T15_2119.
Step 4: D-Xylulose 5-phosphate <=> D-Ribulose 5-phosphate. D-Ribulose 5-phosphate <=> D-Xylulose 5-phosphate (R01529, EC 5.1.3.1). Catalysed by ribulose-phosphate 3-epimerase: rpe (T15_2066).
Step 5: D-Ribulose 5-phosphate <=> D-Ribose 5-phosphate. D-Ribose 5-phosphate <=> D-Ribulose 5-phosphate (R01056, EC 5.3.1.6). Catalysed by ribose 5-phosphate isomerase A: rpiA (T15_1467).

## Phenylalanine biosynthesis, chorismate => phenylpyruvate => phenylalanine (module M00024, partly present)
Step 1: Chorismate <=> Prephenate (R01715, EC 5.4.99.5). Catalysed by chorismate mutase: T15_1538.
Step 2: Prephenate => Phenylpyruvate. Prephenate <=> Phenylpyruvate + H2O + CO2 (R01373, EC 4.2.1.51). Catalysed by prephenate dehydratase: T15_1380.
Step 3: Phenylpyruvate => L-Phenylalanine. L-Phenylalanine + 2-Oxoglutarate <=> Phenylpyruvate + L-Glutamate (R00694, EC 2.6.1.9). Catalysed by histidinol-phosphate aminotransferase: hisC (T15_1139).

## Tyrosine biosynthesis, chorismate => HPP => tyrosine (module M00025, partly present)
Step 1: Chorismate => Prephenate. Reaction R01715 (T15_1538), as in step 1 of module M00024.
Step 2: Prephenate => 3-(4-Hydroxyphenyl)pyruvate. Prephenate + NAD+ <=> 3-(4-Hydroxyphenyl)pyruvate + CO2 + NADH + H+ (R01728, EC 1.3.1.12). Catalysed by prephenate dehydrogenase: tyrA2 (T15_0701).
Step 3: 3-(4-Hydroxyphenyl)pyruvate => L-Tyrosine. L-Tyrosine + 2-Oxoglutarate <=> 3-(4-Hydroxyphenyl)pyruvate + L-Glutamate (R00734, EC 2.6.1.9). Catalysed by histidinol-phosphate aminotransferase: hisC.

## Isoleucine biosynthesis, pyruvate => 2-oxobutanoate (module M00535, partly present)
Step 1: Pyruvate => (R)-2-Methylmalate. Reaction R07399. No gene is listed for this step.
Step 2: (R)-2-Methylmalate => 2-Methylmaleate. (R)-2-Methylmalate <=> 2-Methylmaleate + H2O (R03896, EC 4.2.1.35). Catalysed by 3-isopropylmalate/(R)-2-methylmalate dehydratase large subunit: leuC (T15_2020); 3-isopropylmalate/(R)-2-methylmalate dehydratase small subunit: leuD (T15_2019).
Step 3: 2-Methylmaleate => D-erythro-3-Methylmalate. 2-Methylmaleate + H2O <=> D-erythro-3-Methylmalate (R03898, EC 4.2.1.35). Catalysed by 3-isopropylmalate/(R)-2-methylmalate dehydratase large subunit: leuC; 3-isopropylmalate/(R)-2-methylmalate dehydratase small subunit: leuD.
Step 4: D-erythro-3-Methylmalate => 2-Oxobutanoate. 2-Oxobutanoate + CO2 + NADH + H+ <=> D-erythro-3-Methylmalate + NAD+ (R00994, EC 1.1.1.85). Catalysed by 3-isopropylmalate dehydrogenase: leuB (T15_2021).

## Cysteine biosynthesis, methionine => cysteine (module M00609, partly present)
Step 1: L-Methionine => S-Adenosyl-L-methionine. Orthophosphate + Diphosphate + S-Adenosyl-L-methionine <=> ATP + L-Methionine + H2O (R00177, EC 2.5.1.6). Catalysed by S-adenosylmethionine synthetase: metK (T15_1636).
Step 2: S-Adenosyl-L-methionine => S-Adenosyl-L-homocysteine. Reaction R10404. No gene is listed for this step.
Step 3: S-Adenosyl-L-homocysteine => S-Ribosyl-L-homocysteine. S-Adenosyl-L-homocysteine + H2O <=> S-Ribosyl-L-homocysteine + Adenine (R00194, EC 3.2.2.9). Catalysed by adenosylhomocysteine nucleosidase: mtnN (T15_1577).
Step 4: S-Ribosyl-L-homocysteine => L-Homocysteine. S-Ribosyl-L-homocysteine <=> (S)-4,5-Dihydroxypentane-2,3-dione + L-Homocysteine (R01291, EC 4.4.1.21). Catalysed by S-ribosylhomocysteine lyase: luxS (T15_0411).
Step 5: L-Homocysteine => L-Cystathionine. Reaction R10305. No gene is listed for this step.
Step 6: L-Cystathionine => L-Cysteine. Reaction R01001. No gene is listed for this step.

## Formaldehyde assimilation, ribulose monophosphate pathway (module M00345, partly present)
Step 1: D-Ribulose 5-phosphate + Formaldehyde <=> D-arabino-Hex-3-ulose 6-phosphate. Reaction R05338. No gene is listed for this step.
Step 2: D-arabino-Hex-3-ulose 6-phosphate <=> D-Fructose 6-phosphate. Reaction R05339. No gene is listed for this step.
Step 3: D-Fructose 6-phosphate <=> D-Fructose 1,6-bisphosphate. ATP + D-Fructose 6-phosphate <=> ADP + D-Fructose 1,6-bisphosphate (R00756, EC 2.7.1.11). Catalysed by 6-phosphofructokinase 1: pfk (T15_1436).
Step 4: D-Fructose 1,6-bisphosphate <=> D-Glyceraldehyde 3-phosphate. D-Fructose 1,6-bisphosphate <=> Glycerone phosphate + D-Glyceraldehyde 3-phosphate (R01068, EC 4.1.2.13). Catalysed by fructose-bisphosphate aldolase, class II: fbaA (T15_0342).

## Further reactions
- L-Threonine => 2-Oxobutanoate. L-Threonine <=> 2-Oxobutanoate + Ammonia (R00996, EC 4.3.1.19). Catalysed by threonine dehydratase: ilvA (T15_1944).
- Indoleglycerol phosphate => L-Tryptophan. L-Serine + Indoleglycerol phosphate <=> L-Tryptophan + D-Glyceraldehyde 3-phosphate + H2O (R02722, EC 4.2.1.20). Catalysed by tryptophan synthase beta chain: trpB (T15_1740).
- O-Phospho-L-homoserine => L-Threonine. O-Phospho-L-homoserine + H2O <=> L-Threonine + Orthophosphate (R01466, EC 4.2.3.1). Catalysed by threonine synthase: thrC (T15_0272).
- L-Arogenate => L-Phenylalanine. L-Arogenate <=> L-Phenylalanine + H2O + CO2 (R00691, EC 4.2.1.51). Catalysed by prephenate dehydratase: T15_1380.
- D-Ribose 5-phosphate => 5-Phospho-alpha-D-ribose 1-diphosphate. ATP + D-Ribose 5-phosphate <=> AMP + 5-Phospho-alpha-D-ribose 1-diphosphate (R01049, EC 2.7.6.1). Catalysed by ribose-phosphate pyrophosphokinase: T15_0021, T15_0876.
- 3-(Imidazol-4-yl)-2-oxopropyl phosphate => L-Histidinol phosphate. L-Histidinol phosphate + 2-Oxoglutarate <=> 3-(Imidazol-4-yl)-2-oxopropyl phosphate + L-Glutamate (R03243, EC 2.6.1.9). Catalysed by histidinol-phosphate aminotransferase: hisC.
- 3-Methyl-2-oxobutanoic acid => alpha-Isopropylmalate. alpha-Isopropylmalate + CoA <=> Acetyl-CoA + 3-Methyl-2-oxobutanoic acid + H2O (R01213, EC 2.3.3.13). Catalysed by 2-isopropylmalate synthase: leuA (T15_2022).
- alpha-Isopropylmalate => (2R,3S)-3-Isopropylmalate. (2R,3S)-3-Isopropylmalate <=> alpha-Isopropylmalate (R10170, EC 4.2.1.33). Catalysed by 3-isopropylmalate/(R)-2-methylmalate dehydratase large subunit: leuC; 3-isopropylmalate/(R)-2-methylmalate dehydratase small subunit: leuD.
- (2R,3S)-3-Isopropylmalate => 4-Methyl-2-oxopentanoate. (2R,3S)-3-Isopropylmalate + NAD+ <=> 4-Methyl-2-oxopentanoate + CO2 + NADH + H+ (R10052, EC 1.1.1.85). Catalysed by 3-isopropylmalate dehydrogenase: leuB.
- L-Aspartate => L-Asparagine. ATP + L-Aspartate + Ammonia <=> AMP + Diphosphate + L-Asparagine (R00483, EC 6.3.1.1). Catalysed by aspartate--ammonia ligase: asnA (T15_0457).
- L-Glutamate => L-Glutamine. ATP + L-Glutamate + Ammonia <=> ADP + Orthophosphate + L-Glutamine (R00253, EC 6.3.1.2). Catalysed by glutamine synthetase: glnA (T15_0148).
- L-Threonine <=> Glycine. L-Threonine <=> Glycine + Acetaldehyde (R00751, EC 4.1.2.48). Catalysed by threonine aldolase: ltaE (T15_1184).
- Glycine <=> L-Serine. 5,10-Methylenetetrahydrofolate + Glycine + H2O <=> Tetrahydrofolate + L-Serine (R00945, EC 2.1.2.1). Catalysed by glycine hydroxymethyltransferase: glyA (T15_1111).
- L-Serine => Pyruvate. L-Serine <=> Pyruvate + Ammonia (R00220, EC 4.3.1.17, 4.3.1.19). Catalysed by L-serine dehydratase: sdaA (T15_2220), T15_2221; threonine dehydratase: ilvA.
- 2-Oxoglutarate <=> L-Glutamate. L-Alanine + 2-Oxoglutarate <=> Pyruvate + L-Glutamate (R00258, EC 2.6.1.2). Catalysed by alanine-synthesizing transaminase: alaA (T15_0353).
- (S)-1-Pyrroline-5-carboxylate => L-Proline. L-Proline + NAD+ <=> (S)-1-Pyrroline-5-carboxylate + NADH + H+ (R01248, EC 1.5.1.2). Catalysed by pyrroline-5-carboxylate reductase: proC.
- O-Phospho-L-serine => L-Cysteine. O-Phospho-L-serine + Hydrogen sulfide <=> L-Cysteine + Orthophosphate (R07274, EC 2.5.1.47). Catalysed by cysteine synthase: cysK.
- L-Leucine <=> 4-Methyl-2-oxopentanoate. L-Leucine + 2-Oxoglutarate <=> 4-Methyl-2-oxopentanoate + L-Glutamate (R01090, EC 2.6.1.42). Catalysed by branched-chain amino acid aminotransferase: ilvE.

## Modules complete in this genome
- Valine/isoleucine biosynthesis, pyruvate => valine / 2-oxobutanoate => isoleucine (M00019)
- Serine biosynthesis, glycerate-3P => serine (M00020)
- Cysteine biosynthesis, serine => cysteine (M00021)
- Citrate cycle, first carbon oxidation, oxaloacetate => 2-oxoglutarate (M00010)
- Glycolysis, core module involving three-carbon compounds (M00002)
- PRPP biosynthesis, ribose-5P => PRPP (M00005)
- Proline biosynthesis, glutamate => proline (M00015)
- Methionine biosynthesis, aspartate => homoserine => methionine (M00017)
- Threonine biosynthesis, aspartate => homoserine => threonine (M00018)
- Isoleucine biosynthesis, threonine => 2-oxobutanoate => isoleucine (M00570)
- Leucine biosynthesis, 2-oxoisovalerate => 2-oxoisocaproate (M00432)
- Arginine biosynthesis, ornithine => arginine (M00844)
